Organism: Escherichia coli DORA_B_14
Category: Metabolite Pathway / Metabolic

Summary
Palmitate is synthesized by stepwise condensation of C2 units to a growing acyl chain. Each elongation cycle results in the addition of two carbons to the acyl chain, and consists of four separate reactions. The pathway starts with acetyl-CoA interacting with hydrogen carbonate through an ATP driven acetyl-CoA carboxylase resulting in a phosphate, an ADP , a hydrogen ion and a malonyl-CoA. The latter compound interacts with a holo-[acp] through a malonyl-CoA-ACP transacylase resulting in a CoA and a malonyl-[acp]. This compound interacts with hydrogen ion, acetyl-CoA through a KASIII resulting in a CoA, carbon dioxide and an acetoacetyl-[acp]. The latter compound interacts with a hydrogen ion through a NADPH driven 3-oxoacyl-[acyl-carrier-protein] reductase resulting in an NADP and a (R) 3-Hydroxybutanoyl-[acp](1). This compound is then dehydrated by a 3-hydroxyacyl-[acyl-carrier-protein] dehydratase resulting in the release of water and a crotonyl-[acp](2). The crotonyl-[acp] interacts with a hydrogen ion through a NADH enoyl-[acyl-carrier-protein] reductase(NAD) resulting in NAD and a butyryl-[acp](3). The butyryl-[acp] interacts with a hydrogen ion, a malonyl-[acp] through a KASI resulting in a holo-[acp],carbon dioxide and a 3-oxo-hexanoyl-[acp](4). The 3-oxo-hexanoyl-[acp] interacts with a hydrogen ion through a NADPH driven 3-oxoacyl-[acyl-carrier-protein] reductase resulting in an NADP and a (R) 3-Hydroxyhexanoyl-[acp](1). This compound is then dehydrated by a 3-hydroxyacyl-[acyl-carrier-protein] dehydratase resulting in the release of water and a trans hex-2-enoyl-[acp](2). The trans hex-2-enoyl-[acp] interacts with a hydrogen ion through a NADH enoyl-[acyl-carrier-protein] reductase(NAD) resulting in NAD and a hexanoyl-[acp](3). The hexanoyl-[acp] interacts with a hydrogen ion, a malonyl-[acp] through a KASI resulting in a holo-[acp],carbon dioxide and a 3-oxo-octanoyl-[acp](4). The 3-oxo-octanoyl-[acp] interacts with a hydrogen ion through a NADPH driven 3-oxoacyl-[acyl-carrier-protein] reductase resulting in an NADP and a (R) 3-Hydroxyoctanoyl-[acp](1). This compound is then dehydrated by a 3-hydroxyacyl-[acyl-carrier-protein] dehydratase resulting in the release of water and a trans oct-2-enoyl-[acp](2). The trans oct-2-enoyl-[acp] interacts with a hydrogen ion through a NADH enoyl-[acyl-carrier-protein] reductase(NAD) resulting in NAD and a octanoyl-[acp](3). The octanoyl-[acp] interacts with a hydrogen ion, a malonyl-[acp] through a KASI resulting in a holo-[acp],carbon dioxide and a 3-oxo-decanoyl-[acp](4). The 3-oxo-decanoyl-[acp] interacts with a hydrogen ion through a NADPH driven 3-oxoacyl-[acyl-carrier-protein] reductase resulting in an NADP and a (R) 3-Hydroxydecanoyl-[acp](1). This compound is then dehydrated by a 3-hydroxyacyl-[acyl-carrier-protein] dehydratase resulting in the release of water and a trans-delta2-decenoyl-[acp](2). The a trans-delta2-decenoyl-[acp] interacts with a hydrogen ion through a NADH enoyl-[acyl-carrier-protein] reductase(NAD) resulting in NAD and a decanoyl-[acp](3). The decanoyl-[acp] interacts with a malonyl-[acp] through a KASI resulting in a holo-[acp],carbon dioxide and a 3-oxo-dodecanoyl-[acp](4). The 3-oxo-dodecanoyl-[acp ]interacts with a hydrogen ion through a NADPH driven 3-oxoacyl-[acyl-carrier-protein] reductase resulting in an NADP and a (R) 3-Hydroxydodecanoyl-[acp](1). This compound is then dehydrated by a 3-hydroxyacyl-[acyl-carrier-protein] dehydratase resulting in the release of water and a trans dodec-2-enoyl-[acp](2). The trans dodec-2-enoyl-[acp] interacts with a hydrogen ion through a NADH enoyl-[acyl-carrier-protein] reductase(NAD) resulting in NAD and a dodecanoyl-[acp](3). This compound can either react with water spontaneously resulting in a hydrogen ion, a holo-[acp] and a dodecanoic acid or it interacts with a hydrogen ion, a malonyl-[acp] through a KASI resulting in a holo-[acp],carbon dioxide and a 3-oxo-myristoyl-[acp](4). The 3-oxo-myristoyl-[acp] interacts with a hydrogen ion through a NADPH driven 3-oxoacyl-[acyl-carrier-protein] reductase resulting in an NADP and a (3R) 3-Hydroxymyristoyl-[acp](1). This compound is then dehydrated by a 3-hydroxyacyl-[acyl-carrier-protein] dehydratase resulting in the release of water and a trans tetradec-2-enoyl-[acp](2). This compound interacts with a hydrogen ion, through a NADH-driven KASI resulting in a NAD and a myristoyl-[acp]. Myristoyl-[acp] with a hydrogen ion, a malonyl-[acp] through a KASI resulting in a holo-[acp],carbon dioxide and a 3-oxo-palmitoyl-[acp](4). The 3-oxo-palmitoyl-[acp] interacts with a hydrogen ion through a NADPH driven 3-oxoacyl-[acyl-carrier-protein] reductase resulting in an NADP and a (3R) 3-Hydroxypalmitoyl-[acp](1). This compound is then dehydrated by a 3-hydroxyacyl-[acyl-carrier-protein] dehydratase resulting in the release of water and a trans hexadecenoyl-[acp](2). The trans hexadecenoyl-[acp] interacts with a hydrogen ion through a NADH enoyl-[acyl-carrier-protein] reductase(NAD) resulting in NAD and a palmitoyl-[acp](3). Palmitoyl then reacts with water spontaneously resulting in a hydrogen ion, a holo-[acp] and palmitic acid. No integral membrane protein required for long chain fatty acid uptake has been identified in E. coli. The transport of long chain fatty acids across the cytoplasmic membrane is dependent on fatty acyl-CoA synthetase. An energised membrane is necessary for fatty acid transport and it has been suggested that uncharged fatty acids flip across the inner membrane by diffusion.

References
PMID 1355089, PMID 9339543, PMID 9278503, PMID 3040739

Pathway: Palmitate Biosynthesis (SMP0392772)